G in an organism or community that the file does not name (part 4 of 4)
Subsystem of Leaf187 (apachecolab/GEM-Generation-Pipeline), a genome-scale metabolic model of an organism or community that the file does not name. It holds 654 reactions and 337 genes.

477. Murein D,D-carboxypeptidase (murein5p5p) (periplasm), EC 3.4.16.4
   H_2O + Two linked disacharide pentapeptide murein units (uncrosslinked, middle of chain) => D-Alanine + Two linked disacharide pentapeptide and tetrapeptide murein units (uncrosslinked, middle of chain)  (periplasm)
   Genes: WP_055969539.1
   MetaNetX MNXR145562

478. Murein D,D-carboxypeptidase (murein5p4p) (periplasm), EC 3.4.16.4
   H_2O + Two linked disacharide pentapeptide and tetrapeptide murein units (uncrosslinked, middle of chain) => D-Alanine + Two linked disacharide tetrapeptide murein units (uncrosslinked, middle of chain)  (periplasm)
   Genes: WP_055969539.1
   MetaNetX MNXR152196

479. Murein D,D-carboxypeptidase (murein5p3p) (periplasm), EC 3.4.16.4
   H_2O + Two linked disacharide pentapeptide and tripeptide murein units (uncrosslinked, middle of chain) => D-Alanine + Two linked disacharide tetrapeptide and tripeptide murein units (uncrosslinked, middle of chain)  (periplasm)
   Genes: WP_055969539.1
   MetaNetX MNXR152198

480. Murein D,D-endopeptidase (murein5px4p) (periplasm)
   H_2O + Two disacharide linked murein units, pentapeptide crosslinked tetrapeptide (A2pm->D-ala) (middle of chain) => Two linked disacharide pentapeptide and tetrapeptide murein units (uncrosslinked, middle of chain)  (periplasm)
   Genes: WP_023467452.1 or WP_023469548.1 or WP_055967156.1
   MetaNetX MNXR145566

481. Murein L,D-endopeptidase (murein5px3p) (periplasm)
   H_2O + Two disacharide linked murein units, pentapeptide corsslinked tripeptide (A2pm->A2pm) (middle of chain) => Two linked disacharide pentapeptide and tripeptide murein units (uncrosslinked, middle of chain)  (periplasm)
   Genes: WP_055967262.1 or WP_055968938.1 or WP_235515864.1
   MetaNetX MNXR152212

482. Cyanate transport via proton symport  periplasm
   Hydrogen cyanide [periplasm] + H+ [periplasm] => Hydrogen cyanide [cytosol] + H+ [cytosol]
   MetaNetX MNXR155407

483. Ubiquinol   cytochrome c reductase
   2 Ferricytochrome c C42H52FeN8O6S2 [cytosol] + 2 H+ [cytosol] + Ubiquinol-8 [cytosol] => 2 Ferrocytochrome c C42H53FeN8O6S2 [cytosol] + 2 H+ [periplasm] + Ubiquinone-8 [cytosol]
   MetaNetX MNXR96964

484. Major Facilitator(MFS) TCDB:2.A.1.14.6
   Chloride [extracellular space] <=> Chloride [cytosol]
   Rhea 29823, 29824; MetaNetX MNXR96797

485. DACHpts
   Diacetylchitobiose [extracellular space] + Phosphoenolpyruvate [cytosol] => Diacetylchitobiose-6-phosphate [cytosol] + Pyruvate [cytosol]
   MetaNetX MNXR155471

486. 1,5-Diaminopentane transport via diffusion (extracellular to periplasm)
   1,5-Diaminopentane [extracellular space] <=> 1,5-Diaminopentane [periplasm]
   MetaNetX MNXR97147

487. D-arabinose transport via proton antiport (periplasm)
   D Arabinose [cytosol] + H+ [periplasm] => D Arabinose [periplasm] + H+ [cytosol]
   Genes: WP_055967693.1
   MetaNetX MNXR97149

488. Deoxycytidine transport in via proton symport
   Deoxycytidine [extracellular space] + H+ [extracellular space] => Deoxycytidine [cytosol] + H+ [cytosol]
   Genes: WP_023466789.1
   Rhea 29975, 29976; MetaNetX MNXR97209

489. Dextrin transport in via proton symport
   Dextrin [extracellular space] + H+ [extracellular space] => Dextrin [cytosol] + H+ [cytosol]
   MetaNetX MNXR153320

490. Diguanylate cyclase
   2 GTP => Cyclic diguanosine monophosphate + 2 Diphosphate  (cytosol)
   Genes: WP_023468185.1 or WP_023468378.1 or WP_035399134.1 or WP_052017187.1 or WP_055966528.1 or WP_055966617.1 or WP_055967227.1 or WP_055967477.1 or WP_055968470.1 or WP_055969016.1 or WP_055969073.1 or WP_055969168.1 or WP_055970116.1 or WP_156357190.1 or WP_235515941.1 or WP_235515959.1
   MetaNetX MNXR97353

491. DH23t
   2,3-Dihydroxybenzoate [cytosol] + H+ [cytosol] => 2,3-dihydroxybenzoate [extracellular space]
   MetaNetX MNXR155778

492. Dihydroxy acid dehydratase  2 3 dihydroxy 3 methylpentanoate
   (R)-2,3-Dihydroxy-3-methylpentanoate => R 2 Oxo 3 methylpentanoate + H_2O  (cytosol)
   MetaNetX MNXR97360

493. 1,4-dihydroxy-2-napthoyl-CoA synthase
   H+ + O-Succinylbenzoyl-CoA => 1,4-dihydroxy-2-napthoyl-CoA + H_2O  (cytosol)
   Genes: WP_023469886.1
   KEGG R07263; MetaNetX MNXR110946

494. Dihydroneopterin aldolase
   Dihydroneopterin => 2 Amino 4 hydroxy 6 hydroxymethyl 7 8 dihydropteridine + Glycolaldehyde  (cytosol)
   Genes: WP_023466572.1 or WP_023466573.1
   MetaNetX MNXR151400

495. Dihydoorotic acid dehydrogenase NAD
   (S)-Dihydroorotate + Nicotinamide adenine dinucleotide => H+ + Nicotinamide adenine dinucleotide - reduced + Orotate  (cytosol)
   Genes: WP_023468783.1
   KEGG R01869; MetaNetX MNXR97424

496. DHPt
   4,5-dihydroxy-2,3-pentanedione [cytosol] => 4,5-dihydroxy-2,3-pentanedione [extracellular space]
   MetaNetX MNXR155818

497. Deoxyinosine kinase
   ATP + Deoxyinosine => ADP + DIMP C10H12N4O7P + H+  (cytosol)
   Genes: WP_023469878.1
   MetaNetX MNXR97464

498. 5-Deoxy-D-ribose transport by diffusion
   5'-deoxyribose [cytosol] => 5'-deoxyribose [extracellular space]
   MetaNetX MNXR142736

499. D-serine transport via proton symport
   H+ [extracellular space] + D-Serine [extracellular space] => H+ [cytosol] + D-Serine [cytosol]
   Genes: WP_023469685.1 or WP_023469822.1 or WP_035397971.1
   MetaNetX MNXR97798

500. D-serine transport via diffusion (extracellular to periplasm)
   D-Serine [extracellular space] <=> D-Serine [periplasm]
   Rhea 29455, 29456; MetaNetX MNXR97799

501. D-serine transport in via proton symport (periplasm)
   H+ [periplasm] + D-Serine [periplasm] => H+ [cytosol] + D-Serine [cytosol]
   Genes: WP_035397971.1
   MetaNetX MNXR97798

502. Fatty acid biosynthesis (n-C14:1)
   Dodecanoyl-ACP (n-C12:0ACP) + 2 H+ + Malonyl-[acyl-carrier protein] + Nicotinamide adenine dinucleotide phosphate - reduced => Acyl carrier protein + CO_2 + H_2O + Nicotinamide adenine dinucleotide phosphate + Cis-tetradec-7-enoyl-[acyl-carrier protein] (n-C14:1)  (cytosol)
   Genes: WP_055970176.1 or (WP_023467453.1 and WP_055970176.1)
   MetaNetX MNXR99417

503. Acyl-(acyl carrier protein):phosphate acyltransferase (C14:1)
   H+ + Phosphate + Cis-tetradec-7-enoyl-[acyl-carrier protein] (n-C14:1) => Acyl carrier protein + Tetradecanoyl-phosphate (n-C14:1)  (cytosol)
   Genes: WP_029342095.1
   MetaNetX MNXR95397

504. Ferric-dicitrate transport via ton system (extracellular)
   Fe(III)dicitrate [extracellular space] + H+ [periplasm] => Fe(III)dicitrate [periplasm] + H+ [cytosol]

505. Iron (III) transport via diffusion (extracellular to periplasm)
   Iron (III) [extracellular space] <=> Iron (III) [periplasm]
   Genes: WP_055969603.1
   Rhea 34971, 34972; MetaNetX MNXR99522

506. Fe-enterobactin transport via ton system (extracellular)
   Fe-enterobactin [extracellular space] + H+ [periplasm] => Fe-enterobactin [periplasm] + H+ [cytosol]

507. Ferroxamine transport via ton system (extracellular)
   Generic ferrioxamine-Fe-III [extracellular space] + H+ [periplasm] => Generic ferrioxamine-Fe-III [periplasm] + H+ [cytosol]

508. D-Galacturonate transport (transport mechanism unknown - evidence from biolog data)
   D-Galacturonate [extracellular space] <=> D-Galacturonate [cytosol]
   MetaNetX MNXR144939

509. GALt2_3
   Beta D-Galactose [extracellular space] + H+ [extracellular space] => Beta D-Galactose [cytosol] + H+ [cytosol]
   Genes: WP_023467232.1
   MetaNetX MNXR178648

510. GDPDPKE
   ATP + GTP + 6 H+ => AMP + PppGpp  (cytosol)
   Genes: WP_035396676.1
   MetaNetX MNXR157547

511. GLCADpts
   Alpha D-glucose [extracellular space] + Phosphoenolpyruvate [cytosol] => Alpha-D-glucose 6 phosphate [cytosol] + Pyruvate [cytosol]
   Genes: WP_023469131.1
   MetaNetX MNXR157749

512. Glucose-6-phosphateisomerase,glycosome
   Alpha-D-glucose 6 phosphate <=> D-Fructose 6-phosphate  (cytosol)
   Genes: WP_023469113.1
   KEGG R02740; MetaNetX MNXR145972

513. Arabino-3-hexulose-6-P Isomerase
   D-Fructose 6-phosphate => Arabino-3-hexulose-6-P  (cytosol)
   Genes: WP_055968874.1
   MetaNetX MNXR95621

514. Ribulose-5-P Synthetase
   Arabino-3-hexulose-6-P => Formaldehyde + D-Ribulose 5-phosphate  (cytosol)
   Genes: WP_023469194.1
   MetaNetX MNXR104115

515. CD6P
   CTP + D-Fructose 6-phosphate => CDP + D-Fructose 1,6-bisphosphate + H+  (cytosol)
   Genes: WP_217448980.1
   KEGG R00767; MetaNetX MNXR173114

516. GLCAt2
   Alpha D-glucose [extracellular space] + H+ [extracellular space] => Alpha D-glucose [cytosol] + H+ [cytosol]
   Genes: WP_023467232.1
   MetaNetX MNXR157750

517. D gluconate transport via proton symport
   D Gluconate [extracellular space] + H+ [extracellular space] => D Gluconate [cytosol] + H+ [cytosol]
   Genes: WP_055969735.1
   Rhea 28831, 28832; MetaNetX MNXR100209

518. D-gluconate transport via diffusion (extracellular to periplasm)
   D-Gluconate [extracellular space] <=> D-Gluconate [periplasm]
   MetaNetX MNXR100210

519. D-glucuronat transport via diffusion (extracellular to periplasm)
   D-Glucuronate [extracellular space] <=> D-Glucuronate [periplasm]
   Genes: WP_055969603.1
   MetaNetX MNXR188129

520. Na+/glutamate symport
   L-Glutamate [extracellular space] + Sodium [extracellular space] => L-Glutamate [cytosol] + Sodium [cytosol]
   Genes: WP_050678866.1 or WP_055966926.1
   Rhea 29031, 29032; MetaNetX MNXR100285

521. Glyceraldehyde facilitated diffusion
   D-Glyceraldehyde [extracellular space] <=> D-Glyceraldehyde [cytosol]
   Genes: WP_023467370.1
   MetaNetX MNXR100311

522. Glycolate transport via diffusion
   Glycolate [extracellular space] <=> Glycolate [cytosol]
   Rhea 29447, 29448; MetaNetX MNXR145094

523. Glycerophosphodiester phosphodiesterase (Glycerophosphoethanolamine)
   Glycerophosphoglycerol + H_2O => Glycerol 3-phosphate + Glycerol + H+  (extracellular space)
   Genes: WP_235515879.1
   MetaNetX MNXR100413

524. Glycerophosphodiester phosphodiesterase (Glycerophosphoserine)
   Glycerophosphoserine + H_2O => Glycerol 3-phosphate + H+ + L-Serine  (extracellular space)
   Genes: WP_235515879.1
   MetaNetX MNXR145117

525. Guanine transport via diffusion (extracellular to periplasm)
   Guanine [extracellular space] <=> Guanine [periplasm]
   Genes: WP_055969603.1
   MetaNetX MNXR191959

526. Hydrogen transport via diffusion (extracellular to periplasm)
   Hydrogen [extracellular space] <=> Hydrogen [periplasm]
   Genes: WP_055969603.1
   MetaNetX MNXR100495

527. 3-hydroxyacyl-CoA dehydrogenase (3-oxohexanoyl-CoA), EC 1.1.1.211, 1.1.1.35
   (S)-3-Hydroxyhexanoyl-CoA + Nicotinamide adenine dinucleotide => 3-Oxohexanoyl-CoA + H+ + Nicotinamide adenine dinucleotide - reduced  (cytosol)
   Rhea 31143, 31144; KEGG R04748; MetaNetX MNXR188200

528. 3-hydroxyacyl-CoA dehydrogenase (3-oxooctanoyl-CoA), EC 1.1.1.211, 1.1.1.35
   (S)-3-Hydroxyoctanoyl-CoA + Nicotinamide adenine dinucleotide => 3-Oxooctanoyl-CoA + H+ + Nicotinamide adenine dinucleotide - reduced  (cytosol)
   Rhea 31195, 31196; KEGG R04745; MetaNetX MNXR145162

529. 3-hydroxyacyl-CoA dehydrogenase (3-oxodecanoyl-CoA), EC 1.1.1.211, 1.1.1.35
   (S)-3-Hydroxydecanoyl-CoA + Nicotinamide adenine dinucleotide => 3-Oxodecanoyl-CoA + H+ + Nicotinamide adenine dinucleotide - reduced  (cytosol)
   Rhea 31187, 31188; KEGG R04743; MetaNetX MNXR188203

530. 3-hydroxyacyl-CoA dehydrogenase (3-oxotetradecanoyl-CoA), EC 1.1.1.211, 1.1.1.35
   (S)-3-Hydroxytetradecanoyl-CoA + Nicotinamide adenine dinucleotide => 3-Oxotetradecanoyl-CoA + H+ + Nicotinamide adenine dinucleotide - reduced  (cytosol)
   Rhea 31167, 31168; KEGG R04739; MetaNetX MNXR188207

531. 3-hydroxyacyl-CoA dehydrogenase (3-oxohexadecanoyl-CoA), EC 1.1.1.211, 1.1.1.35
   (S)-3-Hydroxyhexadecanoyl-CoA + Nicotinamide adenine dinucleotide => 3-Oxohexadecanoyl-CoA + H+ + Nicotinamide adenine dinucleotide - reduced  (cytosol)
   Rhea 31159, 31160; KEGG R04737; MetaNetX MNXR192518

532. 3 hydroxyacyl CoA dehydrogenase
   3-Hydroxy-2-methylpropanoate + Nicotinamide adenine dinucleotide => H+ + S Methylmalonate semialdehyde + Nicotinamide adenine dinucleotide - reduced  (cytosol)
   Genes: WP_055968858.1
   KEGG R05066; MetaNetX MNXR100553

533. 2 hydroxy 3 oxopropionate reductase  NAD, EC 1.1.1.60
   (R)-Glycerate + Nicotinamide adenine dinucleotide <=> 2 Hydroxy 3 oxopropanoate + H+ + Nicotinamide adenine dinucleotide - reduced  (cytosol)
   Genes: WP_055967197.1
   Rhea 18845, 18846; KEGG R01745; MetaNetX MNXR100682

534. 6-hydroxymethyl-dihydropterin pyrophosphokinase
   6-hydroxymethyl dihydropterin + ATP => 6-hydroxymethyl-dihydropterin pyrophosphate + AMP + H+  (cytosol)
   Genes: WP_023466573.1
   KEGG R03503; MetaNetX MNXR145237

535. Hydroquinone transport inout via proton symport
   H+ [extracellular space] + Hydroquinone [extracellular space] <=> H+ [cytosol] + Hydroquinone [cytosol]
   MetaNetX MNXR100703

536. Hypoxanthine transport via diffusion (extracellular to periplasm)
   Hypoxanthine [extracellular space] <=> Hypoxanthine [periplasm]
   Genes: WP_055969603.1
   MetaNetX MNXR191963

537. Proton transport via diffusion (extracellular to periplasm)
   H+ [extracellular space] <=> H+ [periplasm]
   Genes: WP_055969603.1
   Rhea 34979, 34980; MetaNetX MNXR03

538. Indoleacetaldehyde transport  extracellular
   Indole 3 acetaldehyde [cytosol] <=> Indole 3 acetaldehyde [extracellular space]
   MetaNetX MNXR100791

539. L-isoleucine reversible transport via proton symport (periplasm)
   H+ [periplasm] + L-Isoleucine [periplasm] => H+ [cytosol] + L-Isoleucine [cytosol]
   Genes: WP_023468872.1
   MetaNetX MNXR100822

540. Indole 3 acetic acid export  periplasm
   H+ [periplasm] + Indole 3 acetate [cytosol] => H+ [cytosol] + Indole 3 acetate [periplasm]
   MetaNetX MNXR158999

541. Indole 3 acetate transport  exterior
   Indole 3 acetate [periplasm] <=> Indole 3 acetate [extracellular space]
   MetaNetX MNXR100833

542. Ketoinositol reductase
   2-Inosose + H+ + Nicotinamide adenine dinucleotide phosphate - reduced => Myo-Inositol + Nicotinamide adenine dinucleotide phosphate  (cytosol)
   Genes: WP_055969357.1
   MetaNetX MNXR188257

543. Isethionate transport via diffusion (extracellular to periplasm)
   Isethionic acid [extracellular space] <=> Isethionic acid [periplasm]
   Genes: WP_055969603.1
   MetaNetX MNXR100881

544. Potassium reversible transport  via proton symport
   H+ [extracellular space] + Potassium [extracellular space] => H+ [cytosol] + Potassium [cytosol]
   Genes: WP_023468857.1 or WP_035395598.1 or (WP_023468857.1 and WP_050678989.1)
   Rhea 28490, 28491; MetaNetX MNXR100951

545. Potassium transport via diffusion (extracellular to periplasm)
   Potassium [extracellular space] <=> Potassium [periplasm]
   Genes: WP_055969603.1
   Rhea 29463, 29464; MetaNetX MNXR100950

546. Cobalt transport out via proton antiporter (periplasm)
   Cobalt [cytosol] + H+ [periplasm] + Potassium [periplasm] => Cobalt [periplasm] + H+ [cytosol] + Potassium [cytosol]
   Genes: WP_035399222.1 or WP_055966627.1 or (WP_023466924.1 and WP_035399222.1) or (WP_023466924.1 and WP_055966627.1)
   MetaNetX MNXR96822

547. Potassium transport in via proton symport (periplasm)
   H+ [periplasm] + Potassium [periplasm] => H+ [cytosol] + Potassium [cytosol]
   Genes: WP_055967789.1
   Rhea 28490, 28491; MetaNetX MNXR100951

548. Alpha N arabinofuranosidase
   Alpha L Arabinan + 3 H_2O => 3 L-Arabinose  (extracellular space)
   Genes: WP_055970037.1
   MetaNetX MNXR100955

549. Lactose transport via proton aniport (periplasm)
   H+ [periplasm] + Lactose [cytosol] => H+ [cytosol] + Lactose [periplasm]
   Genes: WP_055967693.1
   Rhea 28863, 28864; MetaNetX MNXR188318

550. L-leucine transport via diffusion (extracellular to periplasm)
   L-Leucine [extracellular space] <=> L-Leucine [periplasm]
   Genes: WP_055969603.1
   MetaNetX MNXR191139

551. L-leucine reversible transport via proton symport (periplasm)
   H+ [periplasm] + L-Leucine [periplasm] => H+ [cytosol] + L-Leucine [cytosol]
   Genes: WP_023468872.1
   MetaNetX MNXR191135

552. Lipoate transport via proton symport
   H+ [extracellular space] + Lipoate [extracellular space] => H+ [cytosol] + Lipoate [cytosol]
   Genes: WP_023467375.1
   MetaNetX MNXR101091

553. Lipoate-ATP adenylate transferase
   ATP + H+ + Lipoate => Lipoyl-AMP + Diphosphate  (cytosol)
   Genes: WP_023467375.1
   MetaNetX MNXR145437

554. Lipoyl-adenylate protein ligase
   Lipoyl-AMP => AMP + Lipoate (protein bound)  (cytosol)
   Genes: WP_023467375.1
   MetaNetX MNXR101080

555. L-lysine transport via diffusion (extracellular to periplasm)
   L-Lysine [extracellular space] <=> L-Lysine [periplasm]
   Genes: WP_055969603.1
   MetaNetX MNXR188333

556. L-lysine transport in via proton symport (periplasm)
   H+ [periplasm] + L-Lysine [periplasm] => H+ [cytosol] + L-Lysine [cytosol]
   Genes: WP_055969897.1
   Rhea 28911, 28912; MetaNetX MNXR101266

557. Maltose transport in via proton symport
   H+ [extracellular space] + Maltose [extracellular space] => H+ [cytosol] + Maltose [cytosol]
   Genes: WP_023467232.1
   MetaNetX MNXR178938

558. MNXR86162
   Maltose + Phosphate => H_2O + Maltose 6'-phosphate  (cytosol)
   Genes: WP_055967165.1
   KEGG R10486; MetaNetX MNXR187724

559. L-methionine-S-oxide reductase, EC 1.8.4.13, 1.8.4.14
   L-Methionine Sulfoxide + Reduced thioredoxin => H_2O + L-Methionine + Oxidized thioredoxin  (cytosol)
   Genes: WP_023467010.1 or WP_023469079.1 or WP_055968766.1
   MetaNetX MNXR145590

560. L-methionine-R-sulfoxide reductase, EC 1.8.4.14
   L-methionine-R-sulfoxide + Reduced thioredoxin => H_2O + L-Methionine + Oxidized thioredoxin  (cytosol)
   Genes: WP_023469079.1 or WP_055968766.1
   MetaNetX MNXR151715

561. L methionine R oxide reductase  trdrd
   L methionine R oxide + Reduced thioredoxin => H_2O + L-Methionine + Oxidized thioredoxin  (cytosol)
   MetaNetX MNXR145595

562. Methionine antiporter
   H+ [extracellular space] + D-Methionine [cytosol] => H+ [cytosol] + D-Methionine [extracellular space]
   Genes: WP_055969558.1
   MetaNetX MNXR159607

563. Magnesium (Mg+2) transport via diffusion (extracellular to periplasm)
   Magnesium [extracellular space] <=> Magnesium [periplasm]
   Genes: WP_055969603.1
   Rhea 29827, 29828; MetaNetX MNXR101507

564. S-methyl-L-methionine transport via diffusion (extracellular to periplasm)
   S-Methyl-L-methionine [extracellular space] <=> S-Methyl-L-methionine [periplasm]
   MetaNetX MNXR145648

565. S-methylmethionine permease (periplasm)
   H+ [periplasm] + S-Methyl-L-methionine [periplasm] => H+ [cytosol] + S-Methyl-L-methionine [cytosol]
   Genes: WP_023469809.1
   MetaNetX MNXR145646

566. Molybdate transport via diffusion (extracellular to periplasm)
   Molybdate [extracellular space] <=> Molybdate [periplasm]
   Genes: WP_055969603.1
   Rhea 34907, 34908; MetaNetX MNXR101690

567. Murein polymerizing transglycosylase
   2 Undecaprenyl-diphospho-N-acetylmuramoyl-(N-acetylglucosamine)-L-ala-D-glu-meso-2,6-diaminopimeloyl-D-ala-D-ala [cytosol] => 2 H+ [cytosol] + Two linked disacharide pentapeptide murein units (uncrosslinked, middle of chain) [periplasm] + 2 Undecaprenyl diphosphate [cytosol]
   Genes: WP_023467323.1 or WP_035396680.1 or WP_055968672.1 or WP_235515951.1
   MetaNetX MNXR143249

568. Murein crosslinking transpeptidase 1A:(A2pm->D-ala) (periplasm)
   Two linked disacharide pentapeptide murein units (uncrosslinked, middle of chain) => D-Alanine + Two disacharide linked murein units, pentapeptide crosslinked tetrapeptide (A2pm->D-ala) (middle of chain)  (periplasm)
   MetaNetX MNXR145560

569. Murein crosslinking transpeptidase 1B:(A2pm->A2pm) (periplasm)
   Two linked disacharide pentapeptide murein units (uncrosslinked, middle of chain) => D-Alanyl-D-alanine + Two disacharide linked murein units, pentapeptide corsslinked tripeptide (A2pm->A2pm) (middle of chain)  (periplasm)
   MetaNetX MNXR152188

570. Murein polymerizing transglycosylase 2 (three linked units)
   Two linked disacharide pentapeptide murein units (uncrosslinked, middle of chain) [periplasm] + Undecaprenyl-diphospho-N-acetylmuramoyl-(N-acetylglucosamine)-L-ala-D-glu-meso-2,6-diaminopimeloyl-D-ala-D-ala [cytosol] => H+ [cytosol] + Three linked disacharide pentapeptide murein units (uncrosslinked, middle of chain) [periplasm] + Undecaprenyl diphosphate [cytosol]
   Genes: WP_035396680.1 or WP_055968672.1
   MetaNetX MNXR143250

571. Murein crosslinking transpeptidase 1A:(A2pm->D-ala) (periplasm)
   Three linked disacharide pentapeptide murein units (uncrosslinked, middle of chain) => 2 D-Alanine + Three disacharide linked murein units (pentapeptide crosslinked tetrapeptide (A2pm->D-ala) tetrapeptide corsslinked tetrapeptide (A2pm->D-ala)) (middle of chain)  (periplasm)
   MetaNetX MNXR152190

572. Methanesulfonate transport via diffusion (extracellular to periplasm)
   Methanesulfonate [extracellular space] <=> Methanesulfonate [periplasm]
   Genes: WP_055969603.1
   MetaNetX MNXR101742

573. Nicotinic acid transport
   Nicotinate [extracellular space] <=> Nicotinate [cytosol]
   Genes: WP_023469081.1
   MetaNetX MNXR101808

574. NADHX dehydratase
   ADP + Adenosine 5'-(3-{5-[(2S)-5-carbamoyl-2-hydroxy-3,4-dihydropyridin-1-yl]-5-deoxy-?-D-ribofuranosyl} dihydrogen diphosphate) => AMP + H+ + Nicotinamide adenine dinucleotide - reduced + Phosphate  (cytosol)
   Genes: WP_055966901.1
   MetaNetX MNXR159747

575. Sodium proton antiporter (H:NA is 2)
   2 H+ [extracellular space] + Sodium [cytosol] => 2 H+ [cytosol] + Sodium [extracellular space]
   Genes: WP_023468540.1 and WP_023468541.1 and WP_055968439.1
   Rhea 29251, 29252; MetaNetX MNXR101915

576. Ammonia ireversible transport (periplasm)
   H+ [periplasm] + Ammonium [periplasm] => H+ [cytosol] + Ammonium [cytosol]
   Genes: WP_023467352.1
   MetaNetX MNXR101953

577. Nitrite transport via diffusion (extracellular to periplasm)
   Nitrite [extracellular space] <=> Nitrite [periplasm]
   Genes: WP_055969603.1
   Rhea 28983, 28984; MetaNetX MNXR101912

578. Nitrate transport via diffusion (extracellular to periplasm)
   Nitrate [extracellular space] <=> Nitrate [periplasm]
   Genes: WP_055969603.1
   Rhea 34923, 34924; MetaNetX MNXR101992

579. Nitrate reductase (Ubiquinol-8)
   Nitrate [periplasm] + Ubiquinol-8 [cytosol] => H_2O [periplasm] + Nitrite [periplasm] + Ubiquinone-8 [cytosol]
   Rhea 29123, 29124; MetaNetX MNXR101987

580. N-omega-Hydroxyarginine NADPH oxygen oxidoreductase
   Nicotinamide adenine dinucleotide phosphate - reduced + 2 N-(omega)-Hydroxyarginine + O_2 <=> 2 L-Citrulline + 3 H+ + Nicotinamide adenine dinucleotide phosphate + 2 Nitric oxide  (cytosol)
   Genes: WP_082487326.1
   MetaNetX MNXR159792

581. OPET decarboxylase
   5-Carboxy-2-oxohept-3-enedioate + H+ => 2-Hydroxyhepta-2-4-dienedioate + CO_2  (cytosol)
   Genes: WP_055967146.1
   MetaNetX MNXR142617

582. OxalateH antiporter  periplasm
   H+ [periplasm] + Oxalate [cytosol] => H+ [cytosol] + Oxalate [periplasm]
   MetaNetX MNXR160199

583. Ring 1,2-phenylacetyl-CoA epoxidase (NADPH)
   H+ + Nicotinamide adenine dinucleotide phosphate - reduced + O_2 + Phenylacetyl-CoA => H_2O + Nicotinamide adenine dinucleotide phosphate + Ring 1,2-epoxyphenylacetyl-CoA  (cytosol)
   Genes: (WP_023466990.1 and WP_023466991.1 and WP_035399031.1) or (WP_023466990.1 and WP_023466991.1 and WP_055970161.1)
   KEGG R09838; MetaNetX MNXR188607

584. Ring 1,2-epoxyphenylacetyl-CoA isomerase (oxepin-CoA forming)
   Ring 1,2-epoxyphenylacetyl-CoA <=> 2-oxepin-2(3H)-ylideneacetyl-CoA  (cytosol)
   Genes: WP_035398437.1
   MetaNetX MNXR103993

585. PC2DHG
   Dihydrosirohydrochlorin + Nicotinamide adenine dinucleotide phosphate => H+ + Nicotinamide adenine dinucleotide phosphate - reduced + Sirohydrochlorin  (cytosol)
   Genes: WP_055966569.1
   MetaNetX MNXR145913

586. Propanoyl-CoA:NADP+ 2-oxidoreductase, EC 1.3.1.-, 1.3.1.84
   Nicotinamide adenine dinucleotide phosphate + Propanoyl-CoA <=> H+ + Nicotinamide adenine dinucleotide phosphate - reduced + Propenoyl-CoA  (cytosol)
   Genes: WP_055969626.1
   Rhea 26454, 26455; KEGG R00919; MetaNetX MNXR188621

587. PGMT_2
   Beta D Glucose 1 phosphate => D-Glucose 6-phosphate  (cytosol)
   Genes: WP_023469308.1
   KEGG R11310; MetaNetX MNXR189257

588. Phosphate reversible transport via symport
   H+ [extracellular space] + Phosphate [extracellular space] => H+ [cytosol] + Phosphate [cytosol]
   Genes: WP_023469719.1
   Rhea 29939, 29940; MetaNetX MNXR102872

589. Phosphate transport via diffusion (extracellular to periplasm)
   Phosphate [extracellular space] <=> Phosphate [periplasm]
   Genes: WP_055969603.1
   Rhea 32823, 32824; MetaNetX MNXR146072

590. Propanoyl phosphate transport (transport mechanism unknown - evidence from biolog data)
   Propanoyl phosphate [extracellular space] <=> Propanoyl phosphate [cytosol]
   MetaNetX MNXR157051

591. Polyphosphate kinase
   ATP + Phosphate => ADP + Diphosphate  (cytosol)
   Genes: WP_055966906.1 or WP_055969837.1
   MetaNetX MNXR103114

592. Polyphosphate kinase
   ATP + Diphosphate => ADP + Inorganic triphosphate  (cytosol)
   Genes: WP_055966906.1 or WP_055969837.1
   MetaNetX MNXR103113

593. Phenylpyruvate decarboxylase, EC 4.1.1.-, 4.1.1.43
   H+ + Phenylpyruvate => CO_2 + Phenylacetaldehyde  (cytosol)
   Rhea 14185, 14186; KEGG R01377; MetaNetX MNXR125761

594. L-Prolinylglycine transport via diffusion (extracellular to periplasm)
   L-Prolinylglycine [extracellular space] <=> L-Prolinylglycine [periplasm]
   MetaNetX MNXR146132

595. L-proline transport via diffusion (extracellular to periplasm)
   L-Proline [extracellular space] <=> L-Proline [periplasm]
   MetaNetX MNXR146139

596. 2 oxobutanoyl coa phosphotransacetylation
   2-Methylbutanoyl-CoA + Phosphate => 2 methylbutanoyl p + Coenzyme A  (cytosol)
   Genes: WP_055969917.1
   MetaNetX MNXR162397

597. 2 methylbutanoyl p acyl kinase
   2 methylbutanoyl p + ADP => 2 methyl butanoic acid + ATP  (cytosol)
   MetaNetX MNXR154205

598. 2 methylbutanoic acid transport H symport
   2 methyl butanoic acid [cytosol] + H+ [cytosol] <=> 2 methyl butanoic acid [extracellular space] + H+ [extracellular space]
   MetaNetX MNXR153891

599. Pyruvate transport via diffusion (extracellular to periplasm)
   Pyruvate [extracellular space] <=> Pyruvate [periplasm]
   Genes: WP_055969603.1
   MetaNetX MNXR103384

600. Quinol monooxygenase (Ubiquinol-8)
   2 O_2 + Ubiquinol-8 => 2 H+ + 2 Superoxide anion + Ubiquinone-8  (cytosol)
   Rhea 29175, 29176; MetaNetX MNXR191178

601. Raffinose transport in via proton symport
   H+ [extracellular space] + Raffinose [extracellular space] => H+ [cytosol] + Raffinose [cytosol]
   MetaNetX MNXR146218

602. Riboflavin synthase
   4-(1-D-Ribitylamino)-5-aminouracil + 3,4-dihydroxy-2-butanone 4-phosphate => 6,7-Dimethyl-8-(1-D-ribityl)lumazine + 2 H_2O + Phosphate  (cytosol)
   Genes: WP_035395821.1
   MetaNetX MNXR192628

603. RNTR2_2
   Reduced FMN + GTP => DGTP + FMN C17H19N4O9P + H_2O  (cytosol)
   Genes: WP_055967134.1
   MetaNetX MNXR162602

604. RNTR3_2
   CTP + Reduced FMN => DCTP + FMN C17H19N4O9P + H_2O  (cytosol)
   Genes: WP_055967134.1
   MetaNetX MNXR162603

605. RNTR4_2
   Reduced FMN + UTP => DUTP + FMN C17H19N4O9P + H_2O  (cytosol)
   Genes: WP_055967134.1
   MetaNetX MNXR162604

606. Shikimate kinase
   ATP + Shikimate => ADP + H+ + Shikimate 5-phosphate  (cytosol)
   Genes: WP_023467564.1
   KEGG R02412; MetaNetX MNXR104379

607. Sulfite transport via diffusion (extracellular to periplasm)
   Sulfite [extracellular space] <=> Sulfite [periplasm]
   Genes: WP_055969603.1
   MetaNetX MNXR104460

608. Spermidine transport in via proton antiport
   H+ [extracellular space] + Spermidine [cytosol] => H+ [cytosol] + Spermidine [extracellular space]
   Genes: WP_055968056.1
   Rhea 28735, 28736; MetaNetX MNXR104497

609. Spermidine transport out via proton antiport (periplasm)
   H+ [periplasm] + Spermidine [cytosol] => H+ [cytosol] + Spermidine [periplasm]
   Genes: WP_023467016.1
   Rhea 28735, 28736; MetaNetX MNXR104497

610. TGTpts
   Phosphoenolpyruvate [cytosol] + Tagatose [extracellular space] => Pyruvate [cytosol] + D-Tagatose 6-phosphate [cytosol]
   MetaNetX MNXR162947

611. CT6PT
   CTP + D-Tagatose 6-phosphate => CDP + H+ + D-Tagatose 1,6-biphosphate  (cytosol)
   Genes: WP_217448980.1
   MetaNetX MNXR155393

612. UT6PT
   D-Tagatose 6-phosphate + UTP => H+ + D-Tagatose 1,6-biphosphate + UDP  (cytosol)
   Genes: WP_217448980.1
   MetaNetX MNXR163238

613. Thymidine transport in via proton symport
   H+ [extracellular space] + Thymidine [extracellular space] => H+ [cytosol] + Thymidine [cytosol]
   Genes: WP_023466789.1
   Rhea 29955, 29956; MetaNetX MNXR104818

614. Trinitrotoluene transport via diffusion  extracellular to periplasm  irreversible
   2 4 6 Trinitrotoluene [extracellular space] => 2 4 6 Trinitrotoluene [periplasm]
   MetaNetX MNXR157160

615. Trinitrotoluene transport via diffusion  periplasm to cytosol  irreversible
   2 4 6 Trinitrotoluene [periplasm] => 2 4 6 Trinitrotoluene [cytosol]
   MetaNetX MNXR157160

616. TNT nitroreductase 4 Hydroxylamino 2 6 dinitrotoluene
   H+ + 2 Nicotinamide adenine dinucleotide phosphate - reduced + 2 4 6 Trinitrotoluene => 4 Hydroxylamino 2 6 dinitrotoluene + H_2O + 2 Nicotinamide adenine dinucleotide phosphate  (cytosol)
   Genes: WP_055967023.1
   MetaNetX MNXR163018

617. 2 4 6 dinitrotoluene meisenheimer dihydrideTNT derived hydroxylamines condensation
   4 Hydroxylamino 2 6 dinitrotoluene + 2 4 6 trinitrotoluene Meisenheimer dihydride complex => N N bis 3 5 dinitrotolyl amine + H_2O + Nitrite  (cytosol)
   Genes: none (spontaneous)
   MetaNetX MNXR163016

618. N N bis 3 5 dinitrotolyl  amine extrusion pump
   N N bis 3 5 dinitrotolyl amine [cytosol] + H+ [periplasm] => N N bis 3 5 dinitrotolyl amine [extracellular space] + H+ [cytosol]

619. TNT nitroreductase 2 Hydroxylamino 4 6 dinitrotoluene
   H+ + 2 Nicotinamide adenine dinucleotide phosphate - reduced + 2 4 6 Trinitrotoluene => 2 Hydroxylamino 4 6 dinitrotoluene + H_2O + 2 Nicotinamide adenine dinucleotide phosphate  (cytosol)
   Genes: WP_055967023.1
   MetaNetX MNXR163020

620. 2 4 6 dinitrotoluene meisenheimer dihydrideTNT derived hydroxylamines condensation
   2 Hydroxylamino 4 6 dinitrotoluene + 2 4 6 trinitrotoluene Meisenheimer dihydride complex => N 2 methyl 3 5 dinitrophenyl 4 methyl 3 5 dinitroaniline + H_2O + Nitrite  (cytosol)
   Genes: none (spontaneous)
   MetaNetX MNXR163017

621. N  2 methyl 3 5 dinitrophenyl  4 methyl 3 5 dinitroaniline extrusion pump
   N 2 methyl 3 5 dinitrophenyl 4 methyl 3 5 dinitroaniline [cytosol] + H+ [periplasm] => N 2 methyl 3 5 dinitrophenyl 4 methyl 3 5 dinitroaniline [extracellular space] + H+ [cytosol]

622. TNT nitroreductase Meisenheimer monohydride complex forming
   H+ + Nicotinamide adenine dinucleotide phosphate - reduced + 2 2 4 6 Trinitrotoluene => Nicotinamide adenine dinucleotide phosphate + 2 2 4 6 Trinitrotoluene Meisenheimer monohydride complex  (cytosol)
   MetaNetX MNXR163022

623. TNT nitroreductase Meisenheimer dihydride complex forming
   H+ + Nicotinamide adenine dinucleotide phosphate - reduced + 2 2 4 6 Trinitrotoluene Meisenheimer monohydride complex => Nicotinamide adenine dinucleotide phosphate + 2 2 4 6 trinitrotoluene Meisenheimer dihydride complex  (cytosol)
   MetaNetX MNXR163023

624. Toluene  outer membrane porin transport
   Toluene [extracellular space] <=> Toluene [periplasm]
   Genes: WP_055969603.1
   MetaNetX MNXR104917

625. Toluene transport via diffusion
   Toluene [periplasm] => Toluene [cytosol]
   MetaNetX MNXR104917

626. Toluene  transport out via proton antiport  cytosolperiplasm
   H+ [periplasm] + Toluene [cytosol] => H+ [cytosol] + Toluene [periplasm]
   Genes: WP_035399180.1
   MetaNetX MNXR163025

627. TREP
   Phosphate + Trehalose => D-Glucose 1-phosphate + D-Glucose  (cytosol)
   MetaNetX MNXR163030

628. Thiosulfate transport via diffusion (extracellular to periplasm)
   Thiosulfate [extracellular space] <=> Thiosulfate [periplasm]
   Genes: WP_055969603.1
   Rhea 32807, 32808; MetaNetX MNXR104966

629. UDP-N-acetylglucosamine diphosphorylase
   N-Acetyl-D-glucosamine 1-phosphate + H+ + UTP => Diphosphate + UDP-N-acetyl-D-glucosamine  (cytosol)
   Genes: WP_023466548.1
   KEGG R00416; MetaNetX MNXR106519

630. UDP-N-acetylglucosamine 4-epimerase, EC 5.1.3.2, 5.1.3.7
   UDP-N-acetyl-D-glucosamine <=> UDP-N-acetyl-D-galactosamine  (cytosol)
   KEGG R00418; MetaNetX MNXR146642

631. Urate permease
   H+ [extracellular space] + Urate [extracellular space] => H+ [cytosol] + Urate [cytosol]
   Genes: WP_055969920.1
   MetaNetX MNXR146723

632. L-xylulose 5-phosphate 3-epimerase, EC 5.-.-.-, 5.1.3.22
   L-Xylulose 5-phosphate => L-Ribulose 5-phosphate  (cytosol)
   Rhea 18497, 18498; KEGG R03244; MetaNetX MNXR105224

633. D-xylose transport in via proton symport
   H+ [extracellular space] + D-Xylose [extracellular space] => H+ [cytosol] + D-Xylose [cytosol]
   Genes: WP_023467232.1
   Rhea 28959, 28960; MetaNetX MNXR105271

634. Cation Diffusion Facilitator (Cdf) Tcdb:2.A.4.2.3
   Zinc [extracellular space] => Zinc [cytosol]
   Genes: WP_023466924.1 or WP_023467025.1 or WP_023467135.1 or WP_023467658.1
   MetaNetX MNXR105280

635. Menaquinone cytochrome oxidoreductase (periplasmic) 3 proton translocated / 2e-
   2 Ferricytochrome c [cytosol] + H+ [cytosol] + Menaquinol 8 [cytosol] => 2 Ferrocytochrome C [cytosol] + 3 H+ [periplasm] + Menaquinone 8 [cytosol]
   MetaNetX MNXR138201

636. Menaquinone:FAD oxidoreductase
   Flavin adenine dinucleotide reduced + Menaquinone 8 => Flavin adenine dinucleotide oxidized + Menaquinol 8  (cytosol)
   Genes: WP_023468996.1 or WP_053452457.1 or (WP_035396582.1 and WP_053452457.1)
   MetaNetX MNXR99213

637. Glyceraldehyde-3-phosphate dehydrogenase
   Glyceraldehyde 3-phosphate + Nicotinamide adenine dinucleotide + Phosphate => 3-Phospho-D-glyceroyl phosphate + H+ + Nicotinamide adenine dinucleotide - reduced  (cytosol)
   Genes: WP_023469217.1
   MetaNetX MNXR144947

638. Glyceraldehyde-3-phosphate dehydrogenase (NAD(P)+) (phosphorylating), EC 1.2.1.13, 1.2.1.59
   3-Phospho-D-glyceroyl phosphate + H+ + Nicotinamide adenine dinucleotide phosphate - reduced => Glyceraldehyde 3-phosphate + Nicotinamide adenine dinucleotide phosphate + Phosphate  (cytosol)
   Genes: WP_023469025.1 or WP_023469217.1
   Rhea 10296, 10297; MetaNetX MNXR144949

639. Mercury (Hg+2) transport out via proton antiport (periplasm)
   H+ [periplasm] + Mercury charged 2 [cytosol] => H+ [cytosol] + Mercury charged 2 [periplasm]
   Genes: WP_035398151.1
   MetaNetX MNXR100624

640. Mercury  Hg2  transport via diffusion  periplasm to cytoplasm
   Mercury charged 2 [periplasm] => Mercury charged 2 [cytosol]
   MetaNetX MNXR100625

641. Malate dehydrogenase (menaquinone 7 as acceptor)
   L-Malate + Menaquinone 7 => Menaquinol 7 + Oxaloacetate  (cytosol)
   Genes: WP_023469819.1
   MetaNetX MNXR159576

642. Melibiose transport in via symport (periplasm)
   H+ [periplasm] + Melibiose [periplasm] => H+ [cytosol] + Melibiose [cytosol]
   MetaNetX MNXR188383

643. Melibiose transport in via antiport (periplasm)
   H+ [periplasm] + Melibiose [cytosol] => H+ [cytosol] + Melibiose [periplasm]
   Genes: WP_055967693.1
   MetaNetX MNXR188385

644. Manganese (Mn+2) transport out via proton antiport (periplasm)
   H+ [periplasm] + Manganese [cytosol] => H+ [cytosol] + Manganese [periplasm]
   Genes: WP_023466748.1 or WP_035398151.1
   MetaNetX MNXR101669

645. Manganese transport in via permease (no H+)
   Manganese [periplasm] => Manganese [cytosol]
   Genes: WP_023467025.1
   Rhea 28699, 28700; MetaNetX MNXR101670

646. Mn2t
   2 H+ [extracellular space] + Manganese [cytosol] => 2 H+ [cytosol] + Manganese [extracellular space]
   Genes: WP_055969064.1
   MetaNetX MNXR159737

647. Manganese (Mn+2) transport via diffusion (extracellular to periplasm)
   Manganese [extracellular space] <=> Manganese [periplasm]
   Genes: WP_055969603.1
   Rhea 28699, 28700; MetaNetX MNXR101670

648. Manganese (Mn+2) transport in via proton symport (periplasm)
   H+ [periplasm] + Manganese [periplasm] => H+ [cytosol] + Manganese [cytosol]
   Genes: WP_055969064.1
   Rhea 29007, 29008; MetaNetX MNXR101681

649. NADH dehydrogenase  Menaquinone 7  no proton
   H+ + Menaquinone 7 + Nicotinamide adenine dinucleotide - reduced => Menaquinol 7 + Nicotinamide adenine dinucleotide  (cytosol)
   Genes: WP_055968834.1 or WP_055968842.1
   Rhea 35559, 35560; MetaNetX MNXR101871

650. Succinate dehydrogenase
   Flavin adenine dinucleotide reduced [cytosol] + 2 H+ [extracellular space] + Menaquinone 7 [cytosol] => Flavin adenine dinucleotide oxidized [cytosol] + 2 H+ [cytosol] + Menaquinol 7 [cytosol]
   Genes: WP_023468986.1 and WP_023468987.1 and WP_029342294.1
   MetaNetX MNXR104631

651. Tetracycline transport
   H+ [periplasm] + Tetracycline [periplasm] => H+ [cytosol] + Tetracycline [cytosol]
   MetaNetX MNXR163121

652. Tetracycline Efflux  MSF
   H+ [periplasm] + Tetracycline [cytosol] => H+ [cytosol] + Tetracycline [periplasm]
   Genes: WP_035399180.1
   MetaNetX MNXR167045

653. Tetracycline transport via diffusion (extracellular to periplasm)
   Tetracycline [extracellular space] <=> Tetracycline [periplasm]
   Rhea 35239, 35240; MetaNetX MNXR104976

654. Tetracyline/H+ Antiport
   H+ [extracellular space] + Tetracycline [cytosol] => H+ [cytosol] + Tetracycline [extracellular space]
   Genes: WP_055968852.1
   MetaNetX MNXR167045